OGnewestmodelSEPT21 (diCenzo-Lab/011_2023_Soybean_FBA): Reactions with no subsystem (part 3 of 10)
Organism: an organism or community that the file does not name
1450 reactions and 5184 genes.

- Leave_ASN-tRNAs + Leave_ASN + Leave_ATP + Leave_PROTON → Leave_AMP + Leave_Charged-ASN-tRNAs + Leave_PPI in the cytosol. Leave R ASPARAGINE--TRNA-LIGASE-RXN c, encoded by Leave_GN7V-44784 or Leave_GN7V-46430 or Leave_GN7V-50064 or Leave_GN7V-50844 or Leave_GN7V-53892 or Leave_GN7V-56730 or Leave_GN7V-60809.
- Leave_ASP-tRNAs + Leave_ATP + Leave_L-ASPARTATE + Leave_PROTON → Leave_AMP + Leave_Charged-ASP-tRNAs + Leave_PPI in the cytosol. Leave R ASPARTATE--TRNA-LIGASE-RXN c, encoded by Leave_GN7V-41292 or Leave_GN7V-41484 or Leave_GN7V-45004 or Leave_GN7V-53358.
- Leave_DCMP + Leave_PROTON + Leave_WATER → Leave_AMMONIUM + Leave_DUMP in the cytosol. Leave R DCMP-DEAMINASE-RXN c, encoded by Leave_GN7V-48991 or Leave_GN7V-53292.
- Leave_ATP + Leave_FMN + Leave_PROTON → Leave_FAD + Leave_PPI in the cytosol. Leave R FADSYN-RXN c, encoded by Leave_GN7V-49475 or Leave_GN7V-59117 or Leave_GN7V-61020 or Leave_GN7V-62896.
- Leave_GLT + Leave_PROTON → Leave_4-AMINO-BUTYRATE + Leave_CARBON-DIOXIDE in the cytosol. Leave R GLUTDECARBOX-RXN c, encoded by Leave_GN7V-47392 or Leave_GN7V-49994 or Leave_GN7V-51444 or Leave_GN7V-55649 or Leave_GN7V-57198 or Leave_GN7V-57590 or Leave_GN7V-59891 or Leave_GN7V-60531 or Leave_GN7V-62013 or Leave_GN7V-63409.
- Leave_ATP + Leave_GLY-tRNAs + Leave_GLY + Leave_PROTON → Leave_AMP + Leave_Charged-GLY-tRNAs + Leave_PPI in the cytosol. Leave R GLYCINE--TRNA-LIGASE-RXN c, encoded by Leave_GN7V-50397 or Leave_GN7V-50708 or Leave_GN7V-51187 or Leave_GN7V-58389 or Leave_GN7V-62933.
- Leave_ATP + Leave_HIS-tRNAs + Leave_HIS + Leave_PROTON → Leave_AMP + Leave_Charged-HIS-tRNAs + Leave_PPI in the cytosol. Leave R HISTIDINE--TRNA-LIGASE-RXN c, encoded by Leave_GN7V-66765 or Leave_GN7V-43783 or Leave_GN7V-44759 or Leave_GN7V-53710 or Leave_GN7V-60252.
- Leave_ATP + Leave_ILE-tRNAs + Leave_ILE + Leave_PROTON → Leave_AMP + Leave_Charged-ILE-tRNAs + Leave_PPI in the cytosol. Leave R ISOLEUCINE--TRNA-LIGASE-RXN c, encoded by Leave_GN7V-48913 or Leave_GN7V-49916 or Leave_GN7V-58753.
- Leave_L-ARABITOL + Leave_NAD ⇌ Leave_L-XYLULOSE + Leave_NADH + Leave_PROTON in the cytosol. Leave R L-ARABINITOL-4-DEHYDROGENASE-RXN c, no gene assigned.
- Leave_NADP + Leave_XYLITOL ⇌ Leave_L-XYLULOSE + Leave_NADPH + Leave_PROTON in the cytosol. Leave R L-XYLULOSE-REDUCTASE-RXN c, no gene assigned.
- Leave_MANNOSE-6P + Leave_NADPH + Leave_PROTON → Leave_MANNITOL-1P + Leave_NADP in the cytosol. Leave R MANNOSE-6-PHOSPHATE-6-REDUCTASE-RXN c, encoded by Leave_GN7V-40862.
- Leave_MANNITOL-1P + Leave_WATER → Leave_MANNITOL + Leave_Pi in the cytosol. Leave R MANNITOL-1-PHOSPHATASE-RXN c, no gene assigned.
- Leave_GDP-MANNOSE + Leave_Pi → Leave_GDP + Leave_MANNOSE-1P + Leave_PROTON in the cytosol. Leave R MANNPGUANYLTRANGDP-RXN c, encoded by Leave_GN7V-64368 or Leave_GN7V-42813 or Leave_GN7V-51872 or Leave_GN7V-60188 or Leave_GN7V-53871 or Leave_GN7V-53190.
- Leave_GDP-L-GALACTOSE + Leave_MANNOSE-1P → Leave_CPDQT-4 + Leave_GDP-MANNOSE in the cytosol. Leave R RXN4FS-12 c, encoded by Leave_GN7V-42813 or Leave_GN7V-60188 or Leave_GN7V-53871 or Leave_GN7V-53190.
- Leave_CPDQT-4 + Leave_WATER → Leave_L-Galactopyranose + Leave_Pi in the cytosol. Leave R RXNQT-4142 c, encoded by Leave_GN7V-62723 or Leave_GN7V-47104 or Leave_GN7V-55181 or Leave_GN7V-60803 or Leave_GN7V-41122.
- Leave_L-Galactopyranose + Leave_NAD → Leave_CPD-330 + Leave_NADH + Leave_PROTON in the cytosol. Leave R RXN-1884 c, encoded by Leave_GN7V-55812 or Leave_GN7V-60351.
- Leave_MAL + Leave_NAD ⇌ Leave_NADH + Leave_OXALACETIC_ACID + Leave_PROTON in the cytosol. Leave R MALATE-DEH-RXN c, encoded by Leave_GN7V-64411 or Leave_GN7V-63744 or Leave_GN7V-62670 or Leave_GN7V-61234 or Leave_GN7V-60222 or Leave_GN7V-58493 or Leave_GN7V-55246 or Leave_GN7V-52413 or Leave_GN7V-51674 or Leave_GN7V-43584 or Leave_GN7V-43515 or Leave_GN7V-41749 or Leave_GN7V-41749 or Leave_GN7V-43515 or Leave_GN7V-43584 or Leave_GN7V-51674 or Leave_GN7V-52413 or Leave_GN7V-55246 or Leave_GN7V-58493 or Leave_GN7V-60222 or Leave_GN7V-61234 or Leave_GN7V-62670 or Leave_GN7V-63744 or Leave_GN7V-64411.
- Leave_L-DELTA1-PYRROLINE_5-CARBOXYLATE + Leave_NADH + 2 Leave_PROTON → Leave_NAD + Leave_PRO in the cytosol. Leave R PYRROLINECARBREDUCT-RXN-NAD c, encoded by Leave_GN7V-47126 or Leave_GN7V-56268.
- Leave_IMP + Leave_NAD + Leave_WATER → Leave_NADH + Leave_PROTON + Leave_XANTHOSINE-5-PHOSPHATE in the cytosol. Leave R IMP-DEHYDROG-RXN c, encoded by Leave_GN7V-49813 or Leave_GN7V-59130.
- Leave_NADH + Leave_WATER → Leave_CPD0-2472 in the cytosol. Leave R RXN-12754 c, no gene assigned.
- Leave_CPD0-2472 ⇌ Leave_CPD-653 in the cytosol. Leave R RXN-12752 c, encoded by Leave_GN7V-51722 or Leave_GN7V-65459.
- Leave_ATP + Leave_CPD-653 → Leave_ADP + Leave_NADH + Leave_PROTON + Leave_Pi in the cytosol. Leave R 4.2.1.93-RXN c, encoded by Leave_GN7V-65869 or Leave_GN7V-65879.
- Leave_CPD1F-130 + 2 Leave_NADH + 2 Leave_OXYGEN-MOLECULE + 2 Leave_PROTON → Leave_CPD1F-133 + 2 Leave_NAD + 2 Leave_WATER in the cytosol. Leave R RXN-13193-NAD c, encoded by Leave_GN7V-65084 or Leave_GN7V-65254 or Leave_GN7V-64166 or Leave_GN7V-55112 or Leave_GN7V-52835 or Leave_GN7V-40637 or Leave_GN7V-42136 or Leave_GN7V-52084 or Leave_GN7V-52462 or Leave_GN7V-55376 or Leave_GN7V-55781 or Leave_GN7V-59812 or Leave_GN7V-62904.
- 2 Leave_ASCORBATE + Leave_CPD1F-133 + 2 Leave_PROTON → Leave_CPD1F-130 + 2 Leave_L-DEHYDRO-ASCORBATE + 2 Leave_WATER in the cytosol. Leave R RXN-13185 c, encoded by Leave_GN7V-65985 or Leave_GN7V-66458 or Leave_GN7V-49579 or Leave_GN7V-62943.
- Leave_CPD1F-130 + 2 Leave_NADPH + 2 Leave_OXYGEN-MOLECULE + 2 Leave_PROTON → Leave_CPD1F-133 + 2 Leave_NADP + 2 Leave_WATER in the cytosol. Leave R RXN-13193-NADP c, encoded by Leave_GN7V-65084 or Leave_GN7V-65254 or Leave_GN7V-64166 or Leave_GN7V-55112 or Leave_GN7V-52835 or Leave_GN7V-40637 or Leave_GN7V-42136 or Leave_GN7V-52084 or Leave_GN7V-52462 or Leave_GN7V-55376 or Leave_GN7V-55781 or Leave_GN7V-59812 or Leave_GN7V-62904.
- Leave_MAL + Leave_NADP → Leave_CARBON-DIOXIDE + Leave_NADPH + Leave_PYRUVATE in the cytosol. Leave R MALIC-NADP-RXN c, encoded by Leave_GN7V-66052 or Leave_GN7V-42245 or Leave_GN7V-44256 or Leave_GN7V-51054 or Leave_GN7V-52713 or Leave_GN7V-53121 or Leave_GN7V-54579 or Leave_GN7V-54855 or Leave_GN7V-56733 or Leave_GN7V-57208 or Leave_GN7V-57420 or Leave_GN7V-58296 or Leave_GN7V-62030 or Leave_GN7V-63610.
- Leave_ATP + Leave_GLT + Leave_NADPH + Leave_PROTON → Leave_ADP + Leave_L-GLUTAMATE_GAMMA-SEMIALDEHYDE + Leave_NADP + Leave_Pi in the cytosol. Leave R PROLINE-MULTI c, no gene assigned.
- Leave_L-DELTA1-PYRROLINE_5-CARBOXYLATE + Leave_PROTON + Leave_WATER ⇌ Leave_L-GLUTAMATE_GAMMA-SEMIALDEHYDE in the cytosol. Leave R SPONTPRO-RXN c, no gene assigned.
- Leave_METHYLENE-THF + Leave_NADP → Leave_5-10-METHENYL-THF + Leave_NADPH in the cytosol. Leave R METHYLENETHFDEHYDROG-NADP-RXN c, encoded by Leave_GN7V-54231 or Leave_GN7V-63140 or Leave_GN7V-48615 or Leave_GN7V-54620 or Leave_GN7V-60292 or Leave_GN7V-53465 or Leave_GN7V-47234 or Leave_GN7V-53150.
- Leave_5-10-METHENYL-THF + Leave_WATER → Leave_10-FORMYL-THF + Leave_PROTON in the cytosol. Leave R METHENYLTHFCYCLOHYDRO-RXN c, encoded by Leave_GN7V-63140 or Leave_GN7V-60292 or Leave_GN7V-54620 or Leave_GN7V-54231 or Leave_GN7V-53465 or Leave_GN7V-53150 or Leave_GN7V-48615 or Leave_GN7V-47234 or Leave_GN7V-47234 or Leave_GN7V-48615 or Leave_GN7V-53150 or Leave_GN7V-53465 or Leave_GN7V-54231 or Leave_GN7V-54620 or Leave_GN7V-60292 or Leave_GN7V-63140.
- Leave_ATP + Leave_LEU-tRNAs + Leave_LEU + Leave_PROTON → Leave_AMP + Leave_Charged-LEU-tRNAs + Leave_PPI in the cytosol. Leave R LEUCINE--TRNA-LIGASE-RXN c, encoded by Leave_GN7V-41877 or Leave_GN7V-42788 or Leave_GN7V-50485 or Leave_GN7V-62679.
- Leave_ATP + Leave_LYS-tRNAs + Leave_LYS + Leave_PROTON → Leave_AMP + Leave_Charged-LYS-tRNAs + Leave_PPI in the cytosol. Leave R LYSINE--TRNA-LIGASE-RXN c, encoded by Leave_GN7V-65711 or Leave_GN7V-42798 or Leave_GN7V-48695 or Leave_GN7V-49581 or Leave_GN7V-52649 or Leave_GN7V-54343 or Leave_GN7V-57604.
- Leave_ATP + Leave_MET-tRNAs + Leave_MET + Leave_PROTON → Leave_AMP + Leave_Charged-MET-tRNAs + Leave_PPI in the cytosol. Leave R METHIONINE--TRNA-LIGASE-RXN c, encoded by Leave_GN7V-44635 or Leave_GN7V-55823 or Leave_GN7V-43044 or Leave_GN7V-55328 or Leave_GN7V-57675 or Leave_GN7V-61768 or Leave_GN7V-63746.
- Leave_CPD-597 + 2 Leave_PROTON + Leave_WATER → Leave_AMMONIUM + Leave_CARBON-DIOXIDE + Leave_PUTRESCINE in the cytosol. Leave R N-CARBAMOYLPUTRESCINE-AMIDASE-RXN c, encoded by Leave_GN7V-55919 or Leave_GN7V-60749 or Leave_GN7V-63735.
- Leave_PUTRESCINE + Leave_S-ADENOSYLMETHIONINAMINE → Leave_5-METHYLTHIOADENOSINE + Leave_PROTON + Leave_SPERMIDINE in the cytosol. Leave R SPERMIDINESYN-RXN c, encoded by Leave_GN7V-65308 or Leave_GN7V-65683 or Leave_GN7V-41413 or Leave_GN7V-42307 or Leave_GN7V-42559 or Leave_GN7V-44195 or Leave_GN7V-48090 or Leave_GN7V-48134 or Leave_GN7V-49302 or Leave_GN7V-51363 or Leave_GN7V-52730 or Leave_GN7V-53492 or Leave_GN7V-56283 or Leave_GN7V-57492 or Leave_GN7V-58551 or Leave_GN7V-62656.
- Leave_5-METHYLTHIOADENOSINE + Leave_WATER → Leave_ADENINE + Leave_CPD-560 in the cytosol. Leave R METHYLTHIOADENOSINE-NUCLEOSIDASE-RXN c, encoded by Leave_GN7V-64960 or Leave_GN7V-67102 or Leave_GN7V-67172 or Leave_GN7V-67238 or Leave_GN7V-53658 or Leave_GN7V-59527 or Leave_GN7V-60132 or Leave_GN7V-60220.
- Leave_ADENINE + Leave_PRPP → Leave_AMP + Leave_PPI in the cytosol. Leave R ADENPRIBOSYLTRAN-RXN c, encoded by Leave_GN7V-58410 or Leave_GN7V-58369 or Leave_GN7V-57701 or Leave_GN7V-63208 or Leave_GN7V-44091 or Leave_GN7V-61966 or Leave_GN7V-46845 or Leave_GN7V-60599 or Leave_GN7V-59032 or Leave_GN7V-59403 or Leave_GN7V-41294 or Leave_GN7V-65785 or Leave_GN7V-65867 or Leave_GN7V-67018.
- Leave_ATP + Leave_CPD-560 → Leave_ADP + Leave_CPD-444 + Leave_PROTON in the cytosol. Leave R 5-METHYLTHIORIBOSE-KINASE-RXN c, encoded by Leave_GN7V-45356 or Leave_GN7V-53703 or Leave_GN7V-55632.
- Leave_CPD-444 → Leave_CPD-1063 in the cytosol. Leave R 5.3.1.23-RXN c, encoded by Leave_GN7V-53707 or Leave_GN7V-54491.
- Leave_CPD-1063 → Leave_CPD-8999 + Leave_WATER in the cytosol. Leave R R145-RXN c, encoded by Leave_GN7V-63574 or Leave_GN7V-47253 or Leave_GN7V-59159 or Leave_GN7V-65325 or Leave_GN7V-67186.
- Leave_CIT ⇌ Leave_CIS-ACONITATE + Leave_WATER in the cytosol. Leave R ACONITATEDEHYDR-RXN c, encoded by Leave_GN7V-65505 or Leave_GN7V-65581 or Leave_GN7V-66543 or Leave_GN7V-66916 or Leave_GN7V-42623 or Leave_GN7V-46281 or Leave_GN7V-52038 or Leave_GN7V-54208 or Leave_GN7V-55513 or Leave_GN7V-56050 or Leave_GN7V-56776 or Leave_GN7V-58050 or Leave_GN7V-58920 or Leave_GN7V-60027.
- Leave_CIS-ACONITATE + Leave_WATER → Leave_THREO-DS-ISO-CITRATE in the cytosol. Leave R ACONITATEHYDR-RXN c, encoded by Leave_GN7V-52038 or Leave_GN7V-58050 or Leave_GN7V-56776 or Leave_GN7V-60027 or Leave_GN7V-42623 or Leave_GN7V-55513 or Leave_GN7V-65505 or Leave_GN7V-65581 or Leave_GN7V-66543 or Leave_GN7V-66916 or Leave_GN7V-46281 or Leave_GN7V-54208 or Leave_GN7V-56050 or Leave_GN7V-58920.
- Leave_AGMATHINE + Leave_WATER → Leave_AMMONIUM + Leave_CPD-597 in the cytosol. Leave R AGMATINE-DEIMINASE-RXN c, encoded by Leave_GN7V-49418.
- Leave_S-ALLANTOIN + Leave_WATER → Leave_ALLANTOATE + Leave_PROTON in the cytosol. Leave R ALLANTOINASE-RXN c, encoded by Leave_GN7V-40679 or Leave_GN7V-50323 or Leave_GN7V-51072 or Leave_GN7V-52599.
- Leave_ALLANTOATE + Leave_WATER → Leave_CPD-1091 + Leave_UREA in the cytosol. Leave R ALLANTOICASE-RXN c, no gene assigned.
- Leave_CPD-1091 + 2 Leave_PROTON + Leave_WATER → 2 Leave_AMMONIUM + Leave_CARBON-DIOXIDE + Leave_GLYOX in the cytosol. Leave R UREIDOGLYCOLATE-HYDROLASE-RXN c, encoded by Leave_GN7V-43624 or Leave_GN7V-47325 or Leave_GN7V-60603.
- Leave_CPD-1091 ⇌ Leave_GLYOX + Leave_UREA in the cytosol. Leave UREIDOGLYCOLATE-LYASE-RXN c, no gene assigned.
- 2 Leave_PROTON + Leave_UREA + Leave_WATER → 2 Leave_AMMONIUM + Leave_CARBON-DIOXIDE in the cytosol. Leave R UREASE-RXN c, encoded by Leave_GN7V-47082 or Leave_GN7V-56355 or Leave_GN7V-60414.
- Leave_ALLANTOATE + 0.25 Leave_ATP + 0.25 Root_ATP → 0.25 Leave_ADP + 0.25 Leave_PROTON + 0.25 Leave_Pi + 0.25 Root_ADP + Root_ALLANTOATE + 0.25 Root_PROTON + 0.25 Root_Pi in the cytosol. TSR_ALLANTOATE, no gene assigned.
- Leave_PROTON + Leave_R-4-PHOSPHOPANTOTHENOYL-L-CYSTEINE → Leave_CARBON-DIOXIDE + Leave_PANTETHEINE-P in the cytosol. Leave R P-PANTOCYSDECARB-RXN c, encoded by Leave_GN7V-49661 or Leave_GN7V-49902 or Leave_GN7V-51495 or Leave_GN7V-52287 or Leave_GN7V-53775 or Leave_GN7V-54281 or Leave_GN7V-57339 or Leave_GN7V-58019 or Leave_GN7V-63122.
- Leave_ATP + Leave_PANTETHEINE-P + Leave_PROTON → Leave_DEPHOSPHO-COA + Leave_PPI in the cytosol. Leave R PANTEPADENYLYLTRAN-RXN c, encoded by Leave_GN7V-40612 or Leave_GN7V-48889.
- Leave_ATP + Leave_DEPHOSPHO-COA → Leave_ADP + Leave_CO-A + Leave_PROTON in the cytosol. Leave R DEPHOSPHOCOAKIN-RXN c, encoded by Leave_GN7V-64202 or Leave_GN7V-46465 or Leave_GN7V-59842.
- Leave_ATP + Leave_CO-A + Leave_MALONATE → Leave_AMP + Leave_MALONYL-COA + Leave_PPI in the cytosol. Leave R RXN-12359 c, no gene assigned.
- Leave_CPD-4563 + Leave_MALONYL-COA → Leave_CO-A + Leave_CPD-4564 in the cytosol. Leave R RXN-4703 c, encoded by Leave_GN7V-64511 or Leave_GN7V-52132 or Leave_GN7V-45443 or Leave_GN7V-57374 or Leave_GN7V-50962 or Leave_GN7V-50766 or Leave_GN7V-62573 or Leave_GN7V-56563 or Leave_GN7V-50484 or Leave_GN7V-55367 or Leave_GN7V-42965 or Leave_GN7V-41986 or Leave_GN7V-60524 or Leave_GN7V-59261.
- Leave_CAFFEOYLSHIKIMATE + Leave_CO-A → Leave_CAFFEOYL-COA + Leave_SHIKIMATE in the cytosol. Leave R RXN-2621 c, encoded by Leave_GN7V-50252 or Leave_GN7V-49506 or Leave_GN7V-42143 or Leave_GN7V-65689 or Leave_GN7V-67106.
- Leave_ATP + Leave_CO-A + Leave_LINOLEIC_ACID → Leave_AMP + Leave_CPD-18 + Leave_PPI in the cytosol. Leave R RXN-9673 c, encoded by Leave_GN7V-51331 or Leave_GN7V-48028 or Leave_GN7V-52688 or Leave_GN7V-58343 or Leave_GN7V-57995 or Leave_GN7V-45792 or Leave_GN7V-61015 or Leave_GN7V-61007 or Leave_GN7V-63308 or Leave_GN7V-45248 or Leave_GN7V-40555 or Leave_GN7V-62471 or Leave_GN7V-57004 or Leave_GN7V-61622 or Leave_GN7V-43315 or Leave_GN7V-61192 or Leave_GN7V-48963 or Leave_GN7V-54956 or Leave_GN7V-54676 or Leave_GN7V-60843 or Leave_GN7V-47917 or Leave_GN7V-52733 or Leave_GN7V-46633 or Leave_GN7V-44901 or Leave_GN7V-61534 or Leave_GN7V-40702 or Leave_GN7V-64806.
- Leave_CPD-18 + Leave_WATER → Leave_CO-A + Leave_LINOLEIC_ACID + Leave_PROTON in the cytosol. Leave R LINOLEOYL-RXN c, encoded by Leave_GN7V-55786 or Leave_GN7V-44109.
- Leave_ATP + Leave_CO-A + Leave_STEARIC_ACID → Leave_AMP + Leave_PPI + Leave_STEAROYL-COA in the cytosol. Leave R Stearate ACT c, no gene assigned.
- Leave_ATP + Leave_PHE-tRNAs + Leave_PHE + Leave_PROTON → Leave_AMP + Leave_Charged-PHE-tRNAs + Leave_PPI in the cytosol. Leave R PHENYLALANINE--TRNA-LIGASE-RXN c, encoded by Leave_GN7V-44048 or Leave_GN7V-49842 or Leave_GN7V-52330 or Leave_GN7V-53020 or Leave_GN7V-53098 or Leave_GN7V-53805 or Leave_GN7V-60526 or Leave_GN7V-61170 or Leave_GN7V-63865.
- Leave_ATP + Leave_PRO-tRNAs + Leave_PROTON + Leave_PRO → Leave_AMP + Leave_Charged-PRO-tRNAs + Leave_PPI in the cytosol. Leave R PROLINE--TRNA-LIGASE-RXN c, encoded by Leave_GN7V-65681 or Leave_GN7V-66667 or Leave_GN7V-66917 or Leave_GN7V-40866 or Leave_GN7V-42689 or Leave_GN7V-48222 or Leave_GN7V-48878 or Leave_GN7V-62121.
- Leave_L-DELTA1-PYRROLINE_5-CARBOXYLATE + Leave_NADPH + 2 Leave_PROTON → Leave_NADP + Leave_PRO in the cytosol. Leave R PYRROLINECARBREDUCT-RXN-NADP c, encoded by Leave_GN7V-47126 or Leave_GN7V-56268.
- Leave_CPD-6082 + Leave_NADP + Leave_WATER → Leave_B-ALANINE + Leave_NADPH + 2 Leave_PROTON in the cytosol. Leave R RXN-6382-NADP c, no gene assigned.
- Leave_CPD-602 + Leave_NADPH + Leave_PROTON → Leave_CPD-1086 + Leave_NADP in the cytosol. Leave R RIBOFLAVINSYNREDUC-RXN c, encoded by Leave_GN7V-58097 or Leave_GN7V-55881.
- Leave_CPD-1086 + Leave_WATER → Leave_AMINO-RIBOSYLAMINO-1H-3H-PYR-DIONE + Leave_Pi in the cytosol. Leave R RIBOPHOSPHAT-RXN c, no gene assigned.
- Leave_AMINO-RIBOSYLAMINO-1H-3H-PYR-DIONE + Leave_DIHYDROXY-BUTANONE-P → Leave_DIMETHYL-D-RIBITYL-LUMAZINE + Leave_PROTON + Leave_Pi + 2 Leave_WATER in the cytosol. Leave R LUMAZINESYN-RXN c, encoded by Leave_GN7V-53471.
- 2 Leave_DIMETHYL-D-RIBITYL-LUMAZINE + Leave_PROTON → Leave_AMINO-RIBOSYLAMINO-1H-3H-PYR-DIONE + Leave_RIBOFLAVIN in the cytosol. Leave R RIBOFLAVIN-SYN-RXN c, encoded by Leave_GN7V-47520.
- Leave_ATP + Leave_RIBOFLAVIN → Leave_ADP + Leave_FMN + Leave_PROTON in the cytosol. Leave R RIBOFLAVINKIN-RXN c, encoded by Leave_GN7V-66200 or Leave_GN7V-43474 or Leave_GN7V-48160 or Leave_GN7V-49717 or Leave_GN7V-52331.
- Leave_DIAMINO-OH-PHOSPHORIBOSYLAMINO-PYR + Leave_PROTON + Leave_WATER → Leave_AMMONIUM + Leave_CPD-602 in the cytosol. Leave R RIBOFLAVINSYNDEAM-RXN c, encoded by Leave_GN7V-53103 or Leave_GN7V-55057.
- Leave_NADPH + Leave_P-COUMAROYL-COA + Leave_PROTON → Leave_CO-A + Leave_COUMARALDEHYDE + Leave_NADP in the cytosol. Leave R RXN-1101 c, no gene assigned.
- Leave_COUMARALDEHYDE + Leave_NADPH + Leave_PROTON → Leave_COUMARYL-ALCOHOL + Leave_NADP in the cytosol. Leave R RXN-1102 c, no gene assigned.
- Leave_L-ARABINOSE + Leave_NADPH + Leave_PROTON ⇌ Leave_L-ARABITOL + Leave_NADP in the cytosol. Leave R RXN-8772 c, no gene assigned.
- Leave_NADP + Leave_XYLITOL ⇌ Leave_D-Xylopyranose + Leave_NADPH + Leave_PROTON in the cytosol. Leave R RXN-8773 c, no gene assigned.
- Leave_COUMARATE + Leave_NADPH + Leave_OXYGEN-MOLECULE + Leave_PROTON → Leave_CPD-676 + Leave_NADP + Leave_WATER in the cytosol. Leave R RXN-1103 c, no gene assigned.
- Leave_CPD-676 + Leave_S-ADENOSYLMETHIONINE → Leave_ADENOSYL-HOMO-CYS + Leave_FERULIC-ACID + Leave_PROTON in the cytosol. Leave R RXN-1104 c, encoded by Leave_GN7V-52298 or Leave_GN7V-57677 or Leave_GN7V-51392 or Leave_GN7V-49472 or Leave_GN7V-59056 or Leave_GN7V-61268 or Leave_GN7V-49149 or Leave_GN7V-52711 or Leave_GN7V-47516 or Leave_GN7V-62489 or Leave_GN7V-63765 or Leave_GN7V-61761 or Leave_GN7V-49716 or Leave_GN7V-60969 or Leave_GN7V-56670.
- Leave_NADPH + Leave_PROTON + Leave_SINAPALDEHYDE → Leave_NADP + Leave_SINAPYL-ALCOHOL in the cytosol. Leave R RXN-1125 c, no gene assigned.
- Leave_ACETALD + Leave_NADP + Leave_WATER → Leave_ACET + Leave_NADPH + 2 Leave_PROTON in the cytosol. Leave R RXN0-3962 c, no gene assigned.
- Leave_CONIFERYL-ALDEHYDE + Leave_NADPH + Leave_OXYGEN-MOLECULE + Leave_PROTON → Leave_5-HYDROXY-CONIFERALDEHYDE + Leave_NADP + Leave_WATER in the cytosol. Leave R RXN-1142 c, encoded by Leave_GN7V-58822 or Leave_GN7V-50977 or Leave_GN7V-59826 or Leave_GN7V-62059 or Leave_GN7V-51657 or Leave_GN7V-62403 or Leave_GN7V-55351 or Leave_GN7V-53872 or Leave_GN7V-49962 or Leave_GN7V-50513.
- Leave_5-HYDROXY-CONIFERALDEHYDE + Leave_S-ADENOSYLMETHIONINE → Leave_ADENOSYL-HOMO-CYS + Leave_PROTON + Leave_SINAPALDEHYDE in the cytosol. Leave R RXN-1143 c, no gene assigned.
- Leave_CONIFERYL-ALDEHYDE + Leave_NADPH + Leave_PROTON → Leave_CONIFERYL-ALCOHOL + Leave_NADP in the cytosol. Leave R RXN-11654 c, encoded by Leave_GN7V-46431 or Leave_GN7V-62970 or Leave_GN7V-55687 or Leave_GN7V-54735 or Leave_GN7V-54384 or Leave_GN7V-41932.
- Leave_CPD-16013 + Leave_PROTON + Leave_WATER → Leave_2-OXOBUTANOATE + Leave_AMMONIUM in the cytosol. Leave R RXN-15123 c, no gene assigned.
- Leave_CPD-16015 + Leave_PROTON + Leave_WATER → Leave_AMMONIUM + Leave_PYRUVATE in the cytosol. Leave R RXN-15127 c, encoded by Leave_GN7V-64685 or Leave_GN7V-65708 or Leave_GN7V-65952 or Leave_GN7V-66224.
- Leave_PROTON + Leave_PYRUVATE → Leave_ACETALD + Leave_CARBON-DIOXIDE in the cytosol. Leave R RXN-6161 c, no gene assigned.
- Leave_ACETALD + Leave_NAD + Leave_WATER → Leave_ACET + Leave_NADH + 2 Leave_PROTON in the cytosol. Leave R RXN66-3 c, encoded by Leave_GN7V-61820 or Leave_GN7V-52123 or Leave_GN7V-51587 or Leave_GN7V-51236 or Leave_GN7V-44597 or Leave_GN7V-60209 or Leave_GN7V-61964 or Leave_GN7V-49137 or Leave_GN7V-43049.
- Leave_CPD1F-130 + Leave_NADH + Leave_OXYGEN-MOLECULE + Leave_PROTON → Leave_CPD1F-131 + Leave_NAD + Leave_WATER in the cytosol. Leave R RXN-7978-NAD c, encoded by Leave_GN7V-65084 or Leave_GN7V-65254 or Leave_GN7V-40637 or Leave_GN7V-42136 or Leave_GN7V-52084 or Leave_GN7V-52462 or Leave_GN7V-52835 or Leave_GN7V-55112 or Leave_GN7V-55376 or Leave_GN7V-55781 or Leave_GN7V-59812 or Leave_GN7V-62904 or Leave_GN7V-64166.
- Leave_CPD1F-131 + Leave_NADPH + Leave_OXYGEN-MOLECULE + Leave_PROTON → Leave_CPD1F-133 + Leave_NADP + Leave_WATER in the cytosol. Leave R RXN-7979-NADP c, encoded by Leave_GN7V-65084 or Leave_GN7V-65254 or Leave_GN7V-40637 or Leave_GN7V-42136 or Leave_GN7V-52084 or Leave_GN7V-52462 or Leave_GN7V-52835 or Leave_GN7V-55112 or Leave_GN7V-55376 or Leave_GN7V-55781 or Leave_GN7V-59812 or Leave_GN7V-62904 or Leave_GN7V-64166.
- Leave_ATP + 2 Leave_WATER → Leave_AMP + 2 Leave_PROTON + 2 Leave_Pi in the cytosol. Leave R APYRASE-RXN c, encoded by Leave_GN7V-45860 or Leave_GN7V-61299 or Leave_GN7V-61016 or Leave_GN7V-63180 or Leave_GN7V-52817 or Leave_GN7V-43746 or Leave_GN7V-52917.
- Leave_CPD-412 + Leave_NADPH + Leave_OXYGEN-MOLECULE + Leave_PROTON → Leave_CAFFEOYLSHIKIMATE + Leave_NADP + Leave_WATER in the cytosol. Leave R RXN-2581 c, no gene assigned.
- Leave_DCTP + Leave_WATER → Leave_DCMP + Leave_PPI + Leave_PROTON in the cytosol. Leave R DCTP-PYROPHOSPHATASE-RXN c, encoded by Leave_GN7V-66866 or Leave_GN7V-48490 or Leave_GN7V-50999 or Leave_GN7V-53381 or Leave_GN7V-57829 or Leave_GN7V-58275 or Leave_GN7V-60236 or Leave_GN7V-61116.
- 2 Leave_ASCORBATE + Leave_HYDROGEN-PEROXIDE + 2 Leave_PROTON → 2 Leave_CPD-318 + 2 Leave_WATER in the cytosol. Leave R RXN-3521 c, encoded by Leave_GN7V-64993 or Leave_GN7V-66229 or Leave_GN7V-66646 or Leave_GN7V-66899 or Leave_GN7V-67004 or Leave_GN7V-41364 or Leave_GN7V-41889 or Leave_GN7V-44035 or Leave_GN7V-46867 or Leave_GN7V-51371 or Leave_GN7V-51428 or Leave_GN7V-51969 or Leave_GN7V-53242 or Leave_GN7V-56637 or Leave_GN7V-57833 or Leave_GN7V-59729 or Leave_GN7V-61834 or Leave_GN7V-63811.
- 2 Leave_CPD-318 + Leave_NADPH → 2 Leave_ASCORBATE + Leave_NADP + Leave_PROTON in the cytosol. Leave R RXN-3522 c, encoded by Leave_GN7V-44811 or Leave_GN7V-50498.
- Leave_ASCORBATE + Leave_IRON(III) → Leave_CPD-318 + Leave_IRON(II) in the cytosol. Leave R RXN-15598 c, encoded by Leave_GN7V-64707 or Leave_GN7V-64928 or Leave_GN7V-65229 or Leave_GN7V-65497 or Leave_GN7V-65854 or Leave_GN7V-65857 or Leave_GN7V-66020 or Leave_GN7V-66801 or Leave_GN7V-67016 or Leave_GN7V-67167 or Leave_GN7V-67188.
- 2 Leave_IRON(II) + 2 Leave_OXYGEN-MOLECULE → 2 Leave_IRON(III) + 2 Leave_SUPER-OXIDE in the cytosol. Leave R RXN-12541 c, no gene assigned.
- 2 Leave_PROTON + 2 Leave_SUPER-OXIDE → Leave_HYDROGEN-PEROXIDE + Leave_OXYGEN-MOLECULE in the cytosol. Leave R SUPEROX-DISMUT-RXN c, encoded by Leave_GN7V-44609 or Leave_GN7V-45494 or Leave_GN7V-46596 or Leave_GN7V-47450 or Leave_GN7V-48220 or Leave_GN7V-53680 or Leave_GN7V-56310 or Leave_GN7V-56419 or Leave_GN7V-58175 or Leave_GN7V-59212 or Leave_GN7V-60028 or Leave_GN7V-60793 or Leave_GN7V-63353.
- Leave_CPD-11281 + Leave_OXYGEN-MOLECULE + Leave_WATER → Leave_GLUTATHIONE + 2 Leave_PROTON + Leave_SO3 in the cytosol. Leave R FESGSHTHIO-RXN c, encoded by Leave_GN7V-55258 or Leave_GN7V-50524.
- 4 Leave_ASCORBATE + Leave_OXYGEN-MOLECULE + 4 Leave_PROTON → 4 Leave_CPD-318 + 2 Leave_WATER in the cytosol. Leave R RXN-3541 c, encoded by Leave_GN7V-57447 or Leave_GN7V-64865 or Leave_GN7V-65132 or Leave_GN7V-65763 or Leave_GN7V-67081 or Leave_GN7V-41165 or Leave_GN7V-43327 or Leave_GN7V-44413 or Leave_GN7V-44943 or Leave_GN7V-46078 or Leave_GN7V-46284 or Leave_GN7V-46719 or Leave_GN7V-46888 or Leave_GN7V-47961 or Leave_GN7V-48323 or Leave_GN7V-50015 or Leave_GN7V-50126 or Leave_GN7V-50339 or Leave_GN7V-50827 or Leave_GN7V-51494 or Leave_GN7V-54886 or Leave_GN7V-56941 or Leave_GN7V-57451 or Leave_GN7V-58255 or Leave_GN7V-58366 or Leave_GN7V-58802 or Leave_GN7V-59112 or Leave_GN7V-59662 or Leave_GN7V-60330 or Leave_GN7V-61726 or Leave_GN7V-62304.
- Leave_DUTP + Leave_WATER → Leave_DUMP + Leave_PPI + Leave_PROTON in the cytosol. Leave R DUTP-PYROP-RXN c, encoded by Leave_GN7V-45724 or Leave_GN7V-64092.
- Leave_CPD-663 + Leave_NADPH + Leave_PROTON → Leave_NADP + Leave_UDP-L-RHAMNOSE in the cytosol. Leave R RXN-5481 c, encoded by Leave_GN7V-50085 or Leave_GN7V-49040 or Leave_GN7V-63844.
- Leave_CPD-1825 + Leave_PROTON + Leave_UTP → Leave_CPD-12513 + Leave_PPI in the cytosol. Leave R RXN-7401 c, encoded by Leave_GN7V-61156 or Leave_GN7V-58655.
- Leave_CPD-12513 ⇌ Leave_UDP-D-XYLOSE in the cytosol. Leave R UDP-ARABINOSE-4-EPIMERASE-RXN c, encoded by Leave_GN7V-51861 or Leave_GN7V-44486 or Leave_GN7V-48770 or Leave_GN7V-63619 or Leave_GN7V-53848 or Leave_GN7V-48594 or Leave_GN7V-64964.
- Leave_UDP-D-XYLOSE → Leave_PROTON + Leave_UDP + Leave_XYLAN in the cytosol. Leave R RXN-9104 c, encoded by Leave_GN7V-45341 or Leave_GN7V-44736 or Leave_GN7V-60189 or Leave_GN7V-44189 or Leave_GN7V-56954 or Leave_GN7V-61783 or Leave_GN7V-51438 or Leave_GN7V-59602 or Leave_GN7V-50637 or Leave_GN7V-53323 or Leave_GN7V-52832 or Leave_GN7V-45176 or Leave_GN7V-44174 or Leave_GN7V-64639 or Leave_GN7V-64750 or Leave_GN7V-64851 or Leave_GN7V-65515 or Leave_GN7V-65524 or Leave_GN7V-66314 or Leave_GN7V-66429 or Leave_GN7V-66550 or Leave_GN7V-66721 or Leave_GN7V-66723 or Leave_GN7V-67063 or Leave_GN7V-47195.
- Leave_CPD1F-130 + Leave_NADPH + Leave_OXYGEN-MOLECULE + Leave_PROTON → Leave_CPD1F-131 + Leave_NADP + Leave_WATER in the cytosol. Leave R RXN-7978-NADP c, encoded by Leave_GN7V-65084 or Leave_GN7V-65254 or Leave_GN7V-40637 or Leave_GN7V-42136 or Leave_GN7V-52084 or Leave_GN7V-52462 or Leave_GN7V-52835 or Leave_GN7V-55112 or Leave_GN7V-55376 or Leave_GN7V-55781 or Leave_GN7V-59812 or Leave_GN7V-62904 or Leave_GN7V-64166.
- Leave_CPD1F-131 + Leave_NADH + Leave_OXYGEN-MOLECULE + Leave_PROTON → Leave_CPD1F-133 + Leave_NAD + Leave_WATER in the cytosol. Leave R RXN-7979-NAD c, encoded by Leave_GN7V-65084 or Leave_GN7V-65254 or Leave_GN7V-40637 or Leave_GN7V-42136 or Leave_GN7V-52084 or Leave_GN7V-52462 or Leave_GN7V-52835 or Leave_GN7V-55112 or Leave_GN7V-55376 or Leave_GN7V-55781 or Leave_GN7V-59812 or Leave_GN7V-62904 or Leave_GN7V-64166.
- Leave_NAD + Leave_WATER → Leave_AMP + Leave_NICOTINAMIDE_NUCLEOTIDE + 2 Leave_PROTON in the cytosol. Leave R NADPYROPHOSPHAT-RXN c, encoded by Leave_GN7V-43267 or Leave_GN7V-64801 or Leave_GN7V-65185 or Leave_GN7V-65201 or Leave_GN7V-66322 or Leave_GN7V-66737 or Leave_GN7V-66864 or Leave_GN7V-66881 or Leave_GN7V-66905 or Leave_GN7V-41469 or Leave_GN7V-42032 or Leave_GN7V-42049 or Leave_GN7V-42526 or Leave_GN7V-42929 or Leave_GN7V-43389 or Leave_GN7V-44283 or Leave_GN7V-44671 or Leave_GN7V-44698 or Leave_GN7V-48534 or Leave_GN7V-49658 or Leave_GN7V-49923 or Leave_GN7V-51401 or Leave_GN7V-51997 or Leave_GN7V-53226 or Leave_GN7V-53947 or Leave_GN7V-55222 or Leave_GN7V-55516 or Leave_GN7V-55631 or Leave_GN7V-55724 or Leave_GN7V-55761 or Leave_GN7V-56122 or Leave_GN7V-56133 or Leave_GN7V-57343 or Leave_GN7V-57560 or Leave_GN7V-58090 or Leave_GN7V-58403 or Leave_GN7V-59684 or Leave_GN7V-60786 or Leave_GN7V-60814 or Leave_GN7V-62248.
- 4 Leave_IRON(II) + Leave_OXYGEN-MOLECULE + 4 Leave_PROTON → 4 Leave_IRON(III) + 2 Leave_WATER in the cytosol. Leave R RXN0-1483 c, encoded by Leave_GN7V-41591 or Leave_GN7V-43350 or Leave_GN7V-43379 or Leave_GN7V-45771 or Leave_GN7V-49568 or Leave_GN7V-51568 or Leave_GN7V-53833 or Leave_GN7V-54857 or Leave_GN7V-55031 or Leave_GN7V-55789 or Leave_GN7V-56301 or Leave_GN7V-59599 or Leave_GN7V-63976 or Leave_GN7V-64348.
- Leave_FRUCTOSE-16-DIPHOSPHATE + Leave_WATER → Leave_FRUCTOSE-6P + Leave_Pi in the cytosol. Leave R F16BDEPHOS-RXN c, encoded by Leave_GN7V-43841 or Leave_GN7V-49780 or Leave_GN7V-49814 or Leave_GN7V-52888 or Leave_GN7V-54730 or Leave_GN7V-62771 or Leave_GN7V-62893 or Leave_GN7V-63361 or Leave_GN7V-63932.
- Leave_ATP + Leave_FRUCTOSE-6P → Leave_ADP + Leave_FRUCTOSE-16-DIPHOSPHATE + Leave_PROTON in the cytosol. Leave R 6PFRUCTPHOS-RXN c, encoded by Leave_GN7V-65207 or Leave_GN7V-65792 or Leave_GN7V-66059 or Leave_GN7V-66538 or Leave_GN7V-66593 or Leave_GN7V-66703 or Leave_GN7V-42242 or Leave_GN7V-44356 or Leave_GN7V-45920 or Leave_GN7V-46025 or Leave_GN7V-46497 or Leave_GN7V-46717 or Leave_GN7V-47824 or Leave_GN7V-48632 or Leave_GN7V-50393 or Leave_GN7V-52061 or Leave_GN7V-52451 or Leave_GN7V-52576 or Leave_GN7V-52637 or Leave_GN7V-55844 or Leave_GN7V-56956 or Leave_GN7V-58595 or Leave_GN7V-62507.
- 0.25 Leave_ATP + Leave_FRUCTOSE-16-DIPHOSPHATE + 0.25 Root_ATP → 0.25 Leave_ADP + 0.25 Leave_PROTON + 0.25 Leave_Pi + 0.25 Root_ADP + Root_FRUCTOSE-16-DIPHOSPHATE + 0.25 Root_PROTON + 0.25 Root_Pi in the cytosol. TSR_FRUCTOSE-16-DIPHOSPHATE, no gene assigned.
- Leave_NADPH + Leave_OH-PYR + Leave_PROTON → Leave_GLYCERATE + Leave_NADP in the cytosol. Leave R RXN0-300 c, encoded by Leave_GN7V-45870.
- Leave_PROTON + Leave_S-ADENOSYLMETHIONINE → Leave_CARBON-DIOXIDE + Leave_S-ADENOSYLMETHIONINAMINE in the cytosol. Leave R SAMDECARB-RXN c, encoded by Leave_GN7V-40680 or Leave_GN7V-43102 or Leave_GN7V-54396 or Leave_GN7V-55877 or Leave_GN7V-56029 or Leave_GN7V-57214 or Leave_GN7V-57909 or Leave_GN7V-61051 or Leave_GN7V-63098.
- Leave_S-ADENOSYLMETHIONINAMINE + Leave_SPERMIDINE → Leave_5-METHYLTHIOADENOSINE + Leave_PROTON + Leave_SPERMINE in the cytosol. Leave R SPERMINE-SYNTHASE-RXN c, encoded by Leave_GN7V-58551 or Leave_GN7V-63457 or Leave_GN7V-51158 or Leave_GN7V-59795 or Leave_GN7V-56283 or Leave_GN7V-66068.
- Leave_ATP + Leave_PROTON + Leave_SER-tRNAs + Leave_SER → Leave_AMP + Leave_Charged-SER-tRNAs + Leave_PPI in the cytosol. Leave R SERINE--TRNA-LIGASE-RXN c, encoded by Leave_GN7V-56926 or Leave_GN7V-44638 or Leave_GN7V-43547 or Leave_GN7V-42738.
- Leave_FRU + Leave_UDP-GLUCOSE ⇌ Leave_PROTON + Leave_SUCROSE + Leave_UDP in the cytosol. Leave R SUCROSE-SYNTHASE-RXN c, encoded by Leave_GN7V-40536 or Leave_GN7V-45788 or Leave_GN7V-52256 or Leave_GN7V-53194 or Leave_GN7V-56389 or Leave_GN7V-58245 or Leave_GN7V-60190 or Leave_GN7V-60612 or Leave_GN7V-60904.
- Leave_ATP + Leave_PROTON + Leave_SULFATE → Leave_APS + Leave_PPI in the cytosol. Leave R SULFATE-ADENYLYLTRANS-RXN c, encoded by Leave_GN7V-45513 or Leave_GN7V-49196 or Leave_GN7V-48687 or Leave_GN7V-45934.
- Leave_AMINO-HYDROXYMETHYL-METHYLPYRIMIDINE-PP + Leave_PROTON + Leave_THZ-P → Leave_PPI + Leave_THIAMINE-P in the cytosol. Leave R THI-P-SYN-RXN c, encoded by Leave_GN7V-63291 or Leave_GN7V-44814 or Leave_GN7V-65539 or Leave_GN7V-66546 or Leave_GN7V-66623.
- Leave_THIAMINE-P + Leave_WATER → Leave_Pi + Leave_THIAMINE in the cytosol. Leave R RXNQT-4191 c, no gene assigned.
- Leave_GDP-L-GALACTOSE + Leave_Pi → Leave_CPDQT-4 + Leave_GDP + Leave_PROTON in the cytosol. Leave R RXNQT-4141 c, encoded by Leave_GN7V-42813 or Leave_GN7V-53190 or Leave_GN7V-53871 or Leave_GN7V-60188.
- Leave_NADPH + Leave_Ox-Thioredoxin + Leave_PROTON → Leave_NADP + Leave_Red-Thioredoxin in the cytosol. Leave R THIOREDOXIN-REDUCT-NADPH-RXN c, encoded by Leave_GN7V-64635 or Leave_GN7V-64636 or Leave_GN7V-64666 or Leave_GN7V-64676 or Leave_GN7V-64686 or Leave_GN7V-64719 or Leave_GN7V-64796 or Leave_GN7V-64841 or Leave_GN7V-64945 or Leave_GN7V-64950 or Leave_GN7V-64988 or Leave_GN7V-65030 or Leave_GN7V-65094 or Leave_GN7V-65101 or Leave_GN7V-65148 or Leave_GN7V-65172 or Leave_GN7V-65214 or Leave_GN7V-65273 or Leave_GN7V-65547 or Leave_GN7V-65633 or Leave_GN7V-65636 or Leave_GN7V-65643 or Leave_GN7V-65802 or Leave_GN7V-65932 or Leave_GN7V-66185 or Leave_GN7V-66237 or Leave_GN7V-66247 or Leave_GN7V-66304 or Leave_GN7V-66342 or Leave_GN7V-66343 or Leave_GN7V-66425 or Leave_GN7V-66467 or Leave_GN7V-66568 or Leave_GN7V-66581 or Leave_GN7V-66756 or Leave_GN7V-66969 or Leave_GN7V-66972 or Leave_GN7V-66975 or Leave_GN7V-66977 or Leave_GN7V-66980 or Leave_GN7V-67137 or Leave_GN7V-67183 or Leave_GN7V-67243 or Leave_GN7V-67259 or Leave_GN7V-67285 or Leave_GN7V-49442 or Leave_GN7V-55616 or Leave_GN7V-58351 or Leave_GN7V-63644 or Leave_GN7V-64289.
- Leave_CDP + Leave_Red-Thioredoxin → Leave_DCDP + Leave_Ox-Thioredoxin + Leave_WATER in the cytosol. Leave R CDPREDUCT-RXN c, no gene assigned.
- Leave_FUM + Leave_WATER → Leave_MAL in the cytosol. Leave R FUMHYDR-RXN c, encoded by Leave_GN7V-66579 or Leave_GN7V-57502 or Leave_GN7V-60779 or Leave_GN7V-63142.
- Leave_GLC-6-P + Leave_WATER → Leave_GLC + Leave_Pi in the cytosol. Leave R GLUCOSE-6-PHOSPHATASE-RXN c, encoded by Leave_GN7V-42958.
- Leave_ALPHA-GLUCOSE ⇌ Leave_GLC in the cytosol. Leave R ALDOSE-1-EPIMERASE-RXN c, encoded by Leave_GN7V-45980 or Leave_GN7V-45849 or Leave_GN7V-51746 or Leave_GN7V-45616 or Leave_GN7V-61396 or Leave_GN7V-50779 or Leave_GN7V-56849 or Leave_GN7V-44663 or Leave_GN7V-47563 or Leave_GN7V-51415 or Leave_GN7V-42235.
- Leave_GLC ⇌ Leave_FRU in the cytosol. Leave R GLUCISOM-RXN c, no gene assigned.
- Leave_GTP + 3 Leave_WATER → Leave_DIAMINO-OH-PHOSPHORIBOSYLAMINO-PYR + Leave_FORMATE + Leave_PPI + 2 Leave_PROTON in the cytosol. Leave R GTP-CYCLOHYDRO-II-RXN c, encoded by Leave_GN7V-44103 or Leave_GN7V-44009 or Leave_GN7V-46614 or Leave_GN7V-48339 or Leave_GN7V-48704 or Leave_GN7V-59525 or Leave_GN7V-63317 or Leave_GN7V-64257.
- Leave_ATP + Leave_PROTON + Leave_THR-tRNAs + Leave_THR → Leave_AMP + Leave_Charged-THR-tRNAs + Leave_PPI in the cytosol. Leave R THREONINE--TRNA-LIGASE-RXN c, encoded by Leave_GN7V-64580 or Leave_GN7V-45962 or Leave_GN7V-54521 or Leave_GN7V-55657 or Leave_GN7V-63665.
- Leave_CPD-674 + Leave_NADPH + Leave_OXYGEN-MOLECULE + Leave_PROTON → Leave_COUMARATE + Leave_NADP + Leave_WATER in the cytosol. Leave R TRANS-CINNAMATE-4-MONOOXYGENASE-RXN c, encoded by Leave_GN7V-61551 or Leave_GN7V-46708 or Leave_GN7V-58916 or Leave_GN7V-59177.
- Leave_MET + Leave_WATER → Leave_2-OXOBUTANOATE + Leave_AMMONIUM + Leave_CPD-7671 in the cytosol. Leave R METHIONINE-GAMMA-LYASE-RXN c, encoded by Leave_GN7V-46373 or Leave_GN7V-57871 or Leave_GN7V-42135 or Leave_GN7V-64903 or Leave_GN7V-66305.
- Leave_1-L-MYO-INOSITOL-1-P + Leave_WATER → Leave_MYO-INOSITOL + Leave_Pi in the cytosol. Leave R MYO-INOSITOL-1OR-4-MONOPHOSPHATASE-RXN c, encoded by Leave_GN7V-62723 or Leave_GN7V-47104 or Leave_GN7V-55181 or Leave_GN7V-60803 or Leave_GN7V-41122 or Leave_GN7V-57272.
- Leave_PHOSPHO-ENOL-PYRUVATE + Leave_WATER → Leave_PYRUVATE + Leave_Pi in the cytosol. Leave R PHOSPHOENOLPYRUVATE-PHOSPHATASE-RXN c, encoded by Leave_GN7V-49321 or Leave_GN7V-43544 or Leave_GN7V-42958 or Leave_GN7V-42150 or Leave_GN7V-46716 or Leave_GN7V-58640.
- Leave_PYRUVATE + Leave_SER ⇌ Leave_L-ALPHA-ALANINE + Leave_OH-PYR in the cytosol. Leave R SERINE--PYRUVATE-AMINOTRANSFERASE-RXN c, encoded by Leave_GN7V-59731 or Leave_GN7V-45255 or Leave_GN7V-56967.
- 0.25 Leave_ATP + Leave_L-ALPHA-ALANINE + 0.25 Root_ATP → 0.25 Leave_ADP + 0.25 Leave_PROTON + 0.25 Leave_Pi + 0.25 Root_ADP + Root_L-ALPHA-ALANINE + 0.25 Root_PROTON + 0.25 Root_Pi in the cytosol. TSR_L-ALPHA-ALANINE, no gene assigned.
- Leave_ATP + Leave_PROTON + Leave_TRP-tRNAs + Leave_TRP → Leave_AMP + Leave_Charged-TRP-tRNAs + Leave_PPI in the cytosol. Leave R TRYPTOPHAN--TRNA-LIGASE-RXN c, encoded by Leave_GN7V-42404 or Leave_GN7V-49182 or Leave_GN7V-56499 or Leave_GN7V-58448.
- Leave_PROTON + Leave_UDP-GLUCURONATE → Leave_CARBON-DIOXIDE + Leave_UDP-D-XYLOSE in the cytosol. Leave R UDP-GLUCURONATE-DECARBOXYLASE-RXN c, encoded by Leave_GN7V-40664 or Leave_GN7V-44636 or Leave_GN7V-45271 or Leave_GN7V-45376 or Leave_GN7V-46065 or Leave_GN7V-46578 or Leave_GN7V-48249 or Leave_GN7V-49980 or Leave_GN7V-50932 or Leave_GN7V-51211 or Leave_GN7V-51216 or Leave_GN7V-51441 or Leave_GN7V-54157 or Leave_GN7V-56714 or Leave_GN7V-57525 or Leave_GN7V-57905 or Leave_GN7V-60780 or Leave_GN7V-61490 or Leave_GN7V-62779 or Leave_GN7V-63285 or Leave_GN7V-63500 or Leave_GN7V-64043.
- Leave_ATP + Leave_PROTON + Leave_VAL-tRNAs + Leave_VAL → Leave_AMP + Leave_Charged-VAL-tRNAs + Leave_PPI in the cytosol. Leave R VALINE--TRNA-LIGASE-RXN c, encoded by Leave_GN7V-65895 or Leave_GN7V-52063 or Leave_GN7V-53764 or Leave_GN7V-54596 or Leave_GN7V-59146 or Leave_GN7V-61830.
- 0.25 Leave_ATP + 0.75 Leave_PROTON + 0.25 Root_ATP → 0.25 Leave_ADP + 0.25 Leave_Pi + 0.25 Root_ADP + 1.25 Root_PROTON + 0.25 Root_Pi in the cytosol. TSR_PROTON, no gene assigned.
- Root_DADP + Root_Ox-Thioredoxin + Root_WATER ⇌ Root_ADP + Root_Red-Thioredoxin in the cytosol. Root R ADPREDUCT-RXN c, no gene assigned.